A KEGG organism pathway
Organism: Halomonas sp. KO116 (Prokaryotes > Bacteria > other Gammaproteobacteria > Halomonas)
The steps and any description are KEGG's general ones. This genome's genes are matched to them by orthology.

Reactions
  Formaldehyde => Formate. Formaldehyde + NAD+ + H2O <=> Formate + NADH + H+ (R00604, EC 1.2.1.46). Catalysed by glutathione-independent formaldehyde dehydrogenase: KO116_00524.
  2-Chloroethanol => Chloroacetaldehyde. 2-Chloroethanol + 2 Ferricytochrome c <=> Chloroacetaldehyde + 2 Ferrocytochrome c + 2 H+ (R05285, EC 1.1.2.8). Catalysed by alcohol dehydrogenase (cytochrome c): KO116_00554.
  Chloroacetaldehyde => Chloroacetic acid. Chloroacetaldehyde + NAD+ + H2O <=> Chloroacetic acid + NADH + H+ (R05286, EC 1.2.1.3). Catalysed by aldehyde dehydrogenase (NAD+): KO116_00405, KO116_00628, KO116_01493, KO116_01525.
  Chloroacetic acid => Glycolate. Chloroacetic acid + H2O <=> Glycolate + Hydrochloric acid (R05287, EC 3.8.1.2, 3.8.1.3). Catalysed by 2-haloacid dehalogenase: KO116_01208, KO116_01546, KO116_01569; haloacetate dehalogenase: KO116_01185.
  trans-3-Chloro-2-propene-1-ol => trans-3-Chloroallyl aldehyde. trans-3-Chloro-2-propene-1-ol + NAD+ <=> trans-3-Chloroallyl aldehyde + NADH + H+ (R05233, EC 1.1.1.1). Catalysed by S-(hydroxymethyl)glutathione dehydrogenase / alcohol dehydrogenase: KO116_01278; alcohol dehydrogenase, propanol-preferring: KO116_01174, KO116_02445.
  trans-3-Chloroallyl aldehyde => trans-3-Chloroacrylic acid. trans-3-Chloroallyl aldehyde + H2O <=> trans-3-Chloroacrylic acid + 2 H+ (R05237, EC 1.2.1.3). Catalysed by aldehyde dehydrogenase (NAD+): KO116_00405, KO116_00628, KO116_01493, KO116_01525.
  cis-3-Chloro-2-propene-1-ol => cis-3-Chloroallyl aldehyde. cis-3-Chloro-2-propene-1-ol + NAD+ <=> cis-3-Chloroallyl aldehyde + NADH + H+ (R05234, EC 1.1.1.1). Catalysed by S-(hydroxymethyl)glutathione dehydrogenase / alcohol dehydrogenase: KO116_01278; alcohol dehydrogenase, propanol-preferring: KO116_01174, KO116_02445.
  cis-3-Chloroallyl aldehyde => cis-3-Chloroacrylic acid. cis-3-Chloroallyl aldehyde + H2O <=> cis-3-Chloroacrylic acid + 2 H+ (R05238, EC 1.2.1.3). Catalysed by aldehyde dehydrogenase (NAD+): KO116_00405, KO116_00628, KO116_01493, KO116_01525.

The pathway described above: Chloroalkane and chloroalkene degradation - Halomonas sp. KO116
KEGG pathway hak00625
Class: Metabolism > Xenobiotics biodegradation and metabolism
